De Novo Triacylglycerol Biosynthesis TG(i-21:0/a-13:0/21:0) (SMP0041095, PW041999)

Organism: Homo sapiens
Category: Metabolic

Reactions and transport
1. NADH + Dihydroxyacetone phosphate + Hydrogen Ion => NAD + Glycerol 3-phosphate; catalyst: Glycerol-3-phosphate dehydrogenase [NAD(+)], cytoplasmic (GPD1)
2. Isoheneicosanoyl-CoA + Glycerol 3-phosphate => Coenzyme A + LPA(i-21:0/0:0); catalyst: Glycerol-3-phosphate acyltransferase 1, mitochondrial (GPAM)
3. Anteisotridecanoyl-CoA + LPA(i-21:0/0:0) => Coenzyme A + PA(i-21:0/a-13:0); catalyst: 1-acyl-sn-glycerol-3-phosphate acyltransferase alpha (AGPAT1)
4. Water + PA(i-21:0/a-13:0) => DG(i-21:0/a-13:0/0:0) + Phosphate; catalyst: Phosphatidate phosphatase LPIN1 (LPIN1)
5. DG(i-21:0/a-13:0/0:0) + Heneicosanoyl-CoA => Coenzyme A + TG(i-21:0/a-13:0/21:0); catalyst: Diacylglycerol O-acyltransferase 1 (DGAT1)

Linked pathways
Glycolysis via Dihydroxyacetone phosphate

Proteins
Glycerol-3-phosphate acyltransferase 1, mitochondrial (GPAM, Q9HCL2); Glycerol-3-phosphate dehydrogenase [NAD(+)], cytoplasmic (GPD1, P21695); 1-acyl-sn-glycerol-3-phosphate acyltransferase alpha (AGPAT1, Q99943); Diacylglycerol O-acyltransferase 1 (DGAT1, O75907); Phosphatidate phosphatase LPIN1 (LPIN1, Q14693)

Metabolites
Anteisotridecanoyl-CoA; Coenzyme A; DG(i-21:0/a-13:0/0:0); Dihydroxyacetone phosphate; Glycerol 3-phosphate; Heneicosanoyl-CoA; Hydrogen Ion; Isoheneicosanoyl-CoA; LPA(i-21:0/0:0); NAD; NADH; PA(i-21:0/a-13:0); Phosphate; TG(i-21:0/a-13:0/21:0); Water

Description
A triglyceride (TG, triacylglycerol, TAG, or triacylglyceride) is an ester derived from glycerol and three fatty acids. Triglycerides are the main constituents of body fat in humans and other animals, as well as vegetable fat. They are also present in the blood to enable the bidirectional transference of adipose fat and blood glucose from the liver, and are a major component of human skin oils. (Wikipedia) De novo biosynthesis of triglycerides is also known as the phosphatidic acid pathway, and it is mainly associated with the liver and adipose tissue. All membrane-localized enzymes are coloured dark green in the image. First, dihydroxyacetone phosphate (or glycerone phosphate) from glycolysis is used by the cytosolic enzyme glycerol-3-phosphate dehydrogenase [NAD(+)] to synthesize sn-glycerol 3-phosphate. Second, the mitochondrial outer membrane enzyme glycerol-3-phosphate acyltransferase esterifies an acyl-group to the sn-1 position of sn-glycerol 3-phosphate to form 1-acyl-sn-glycerol 3-phosphate (lysophosphatidic acid or LPA). The next three steps are localized to the endoplasmic reticulum membrane. The enzyme 1-acyl-sn-glycerol-3-phosphate acyltransferase converts LPA into phosphatidic acid (1,2-diacyl-sn-glycerol 3-phosphate) by esterifying an acyl-group to the sn-2 position of the glycerol backbone. Next, magnesium-dependent phosphatidate phosphatase catalyzes the conversion of phosphatidic acid into diacylglycerol. Last, the enzyme diacylglycerol O-acyltransferase synthesizes triacylglycerol from diacylglycerol and a fatty acyl-CoA.

References
PMID 18238778, PMID 21873652, PMID 16214399, PMID 8944226, PMID 24549054, PMID 7772607, PMID 14702039, PMID 17974005